Cardiolipin Biosynthesis CL(13:0/a-13:0/a-21:0/a-25:0) (SMP0270655, PW272449)

Organism: Mus musculus
Category: Metabolite Pathway / Metabolic
Propagated by homology from PW197959

Summary:
Cardiolipin (CL) is an important component of the inner mitochondrial membrane where it constitutes about 20% of the total lipid composition. It is essential for the optimal function of numerous enzymes that are involved in mitochondrial energy metabolism (Wikipedia). Cardiolipin biosynthesis occurs mainly in the mitochondria, but there also exists an alternative synthesis route for CDP-diacylglycerol that takes place in the endoplasmic reticulum. This second route may supplement this pathway. All membrane-localized enzymes are coloured dark green in the image. First, dihydroxyacetone phosphate (or glycerone phosphate) from glycolysis is used by the cytosolic enzyme glycerol-3-phosphate dehydrogenase [NAD(+)] to synthesize sn-glycerol 3-phosphate. Second, the mitochondrial outer membrane enzyme glycerol-3-phosphate acyltransferase esterifies an acyl-group to the sn-1 position of sn-glycerol 3-phosphate to form 1-acyl-sn-glycerol 3-phosphate (lysophosphatidic acid or LPA). Third, the enzyme 1-acyl-sn-glycerol-3-phosphate acyltransferase converts LPA into phosphatidic acid (PA or 1,2-diacyl-sn-glycerol 3-phosphate) by esterifying an acyl-group to the sn-2 position of the glycerol backbone. PA is then transferred to the inner mitochondrial membrane to continue cardiolipin synthesis. Fourth, magnesium-dependent phosphatidate cytidylyltransferase catalyzes the conversion of PA into CDP-diacylglycerol. Fifth, CDP-diacylglycerol--glycerol-3-phosphate 3-phosphatidyltransferase synthesizes phosphatidylglycerophosphate (PGP). Sixth, phosphatidylglycerophosphatase and protein-tyrosine phosphatase dephosphorylates PGP to form phosphatidylglycerol (PG). Last, cardiolipin synthase catalyzes the synthesis of cardiolipin by transferring a phosphatidyl group from a second CDP-diacylglycerol to PG. It requires a divalent metal cation cofactor.

Reactions among these elements:
1. Dihydroxyacetone phosphate + NADH => Glycerol 3-phosphate + NAD; catalysed by Glycerol-3-phosphate dehydrogenase [NAD(+)], cytoplasmic (Gpd1)

Proteins:
Glycerol-3-phosphate dehydrogenase [NAD(+)], cytoplasmic (Gpd1, P13707); Glycerol-3-phosphate dehydrogenase [NAD(+)], cytoplasmic (Gpd1, Q5DTS5); 1-Acyl-sn-glycerol-3-phosphate acyltransferase epsilon (Agpat5, Q9D1E8); 1-acyl-sn-glycerol-3-phosphate acyltransferase epsilon (Agpat5, Q8CGN6); Phosphatidate cytidylyltransferase 2 (Cds2, Q99L43); Phosphatidate cytidylyltransferase 2 (Cds2, Q6NSU1); CDP-diacylglycerol--glycerol-3-phosphate 3-phosphatidyltransferase, mitochondrial (Pgs1, Q8BHF7); CDP-diacylglycerol--glycerol-3-phosphate 3-phosphatidyltransferase, mitochondrial (Pgs1, Q8R4R7); Phosphatidylglycerophosphatase and protein-tyrosine phosphatase 1 (Ptpmt1, Q66GT5); Phosphatidylglycerophosphatase and protein-tyrosine phosphatase 1 (Ptpmt1, Q9D622); Glycerol-3-phosphate acyltransferase; Cardiolipin synthase

Genes in the diagram:
Gpam, Crls1

Metabolites:
Anteisotridecanoyl-CoA; CDP-DG(a-21:0/a-25:0); Coenzyme A; Cytidine monophosphate; Cytidine triphosphate; Dihydroxyacetone phosphate; Glycerol 3-phosphate; Hydrogen Ion; NAD; NADH; PG(16:0/16:0); Phosphate; Pyrophosphate; Tridecanoyl-CoA; Water

References:
PMID 3027100, PMID 3755721, PMID 3015943, PMID 1721057, PMID 16682971, PMID 16141072